One subsystem of CP032419 (sDiegoMart/coralme), a genome-scale metabolic model of an organism or community that the file does not name: 21 reactions and 19 genes.
The model file names no subsystems; reactions are grouped by the subsystem or pathway that their identifiers have in BiGG, VMH, KEGG or MetaCyc, so a group may be only a fragment of its pathway.

1. Adenylosuccinate synthase, EC 6.3.4.4
   GTP + L-Aspartate + IMP -> Phosphate + 2 H+ + GDP + N6-(1,2-Dicarboxyethyl)-AMP  (cytosol)
   Genes: G_PA14_65230
   Rhea 15753, 15754; KEGG R01135; MetaNetX MNXR95495

2. Adenylsuccinate lyase, EC 4.3.2.2
   N6-(1,2-Dicarboxyethyl)-AMP <-> AMP + Fumarate  (cytosol)
   Genes: G_PA14_30110
   Rhea 16853, 16854; KEGG R01083; MetaNetX MNXR95493

3. Adenylosuccinate lyase, EC 4.3.2.2
   (S)-2-[5-Amino-1-(5-phospho-D-ribosyl)imidazole-4-carboxamido]succinate <-> 5-Amino-1-(5-Phospho-D-ribosyl)imidazole-4-carboxamide + Fumarate  (cytosol)
   Genes: G_PA14_30110
   Rhea 23920, 23921; KEGG R04559; MetaNetX MNXR108966

4. Phosphoribosylaminoimidazolecarboxamide formyltransferase, EC 2.1.2.3, 3.5.4.10
   10-Formyltetrahydrofolate + 5-Amino-1-(5-Phospho-D-ribosyl)imidazole-4-carboxamide <-> 5-Formamido-1-(5-phospho-D-ribosyl)imidazole-4-carboxamide + 5,6,7,8-Tetrahydrofolate  (cytosol)
   Genes: G_PA14_64200
   Rhea 22192, 22193; KEGG R04560; MetaNetX MNXR95639

5. IMP cyclohydrolase, EC 2.1.2.3, 3.5.4.10
   H2O + IMP <-> 5-Formamido-1-(5-phospho-D-ribosyl)imidazole-4-carboxamide  (cytosol)
   Genes: G_PA14_64200
   Rhea 18445, 18446; KEGG R01127; MetaNetX MNXR100783

6. Fumarate dependent DHORD, EC 1.3.98.1, 1.3.5.2
   Fumarate + (S)-Dihydroorotate -> Succinate + Orotate  (cytosol)
   Genes: G_PA14_24640
   Rhea 30059, 30060; KEGG R01867; MetaNetX MNXR97425

7. Orotate phosphoribosyltransferase, EC 2.4.2.10
   Diphosphate + Orotidine 5'-phosphate <-> 5-Phospho-alpha-D-ribose 1-diphosphate + Orotate  (cytosol)
   Genes: G_PA14_70370
   Rhea 10380, 10381; KEGG R01870; MetaNetX MNXR102231

8. Glutamine phosphoribosyldiphosphate amidotransferase, EC 2.4.2.14
   H2O + 5-Phospho-alpha-D-ribose 1-diphosphate + L-Glutamine -> L-Glutamate + Diphosphate + 5-Phospho-beta-D-ribosylamine  (cytosol)
   Genes: G_PA14_23920
   Rhea 14905, 14906; KEGG R01072; MetaNetX MNXR100287

9. Phosphoribosylglycinamide synthase, EC 6.3.4.13
   ATP + Glycine + 5-Phospho-beta-D-ribosylamine <-> ADP + Phosphate + H+ + N1-(5-Phospho-D-ribosyl)glycinamide  (cytosol)
   Genes: G_PA14_64220
   KEGG R04144; MetaNetX MNXR103139

10. Phosphoribosylglycinamide formyltransferase, EC 2.1.2.2
   10-Formyltetrahydrofolate + N1-(5-Phospho-D-ribosyl)glycinamide -> H+ + 5,6,7,8-Tetrahydrofolate + N2-Formyl-N1-(5-phospho-D-ribosyl)glycinamide  (cytosol)
   Genes: G_PA14_52050 or G_PA14_15890
   Rhea 15053, 15054; KEGG R04325; MetaNetX MNXR99623

11. Phosphoribosylformylglycinamidine synthase, EC 6.3.5.3
   ATP + H2O + L-Glutamine + N2-Formyl-N1-(5-phospho-D-ribosyl)glycinamide -> ADP + L-Glutamate + Phosphate + H+ + 2-(Formamido)-N1-(5-phospho-D-ribosyl)acetamidine  (cytosol)
   Genes: G_PA14_15740
   Rhea 17129, 17130; MetaNetX MNXR138721

12. Phosphoribosylaminoimidazole synthase, EC 6.3.3.1
   ATP + 2-(Formamido)-N1-(5-phospho-D-ribosyl)acetamidine -> ADP + Phosphate + 2 H+ + 5-amino-1-(5-phospho-D-ribosyl)imidazole  (cytosol)
   Genes: G_PA14_52040
   Rhea 23032, 23033; MetaNetX MNXR138720

13. GAR transformylase-T, EC 2.1.2.-, 2.1.2.2
   ATP + Formate + N1-(5-Phospho-D-ribosyl)glycinamide -> ADP + Phosphate + H+ + N2-Formyl-N1-(5-phospho-D-ribosyl)glycinamide  (cytosol)
   Genes: G_PA14_15890
   Rhea 24829, 24830; KEGG R06974; MetaNetX MNXR100042

14. Aspartate carbamoyltransferase, EC 2.1.3.2
   L-Aspartate + Carbamoyl phosphate -> Phosphate + H+ + N-Carbamoyl-L-aspartate  (cytosol)
   Genes: G_PA14_05260
   Rhea 20013, 20014; KEGG R01397; MetaNetX MNXR96080

15. Dihydroorotase, EC 3.5.2.3
   H2O + (S)-Dihydroorotate <-> H+ + N-Carbamoyl-L-aspartate  (cytosol)
   Genes: G_PA14_05250 or G_PA14_18710
   Rhea 24296, 24297; KEGG R01993; MetaNetX MNXR97428

16. CTP synthase (glutamine), EC 6.3.4.2
   ATP + H2O + L-Glutamine + UTP -> ADP + L-Glutamate + Phosphate + 2 H+ + CTP  (cytosol)
   Genes: G_PA14_17290
   Rhea 26426, 26427; KEGG R00573; MetaNetX MNXR96945

17. IMP dehydrogenase, EC 1.1.1.205
   H2O + NAD+ + IMP -> H+ + NADH + Xanthosine 5'-phosphate  (cytosol)
   Genes: G_PA14_15310
   Rhea 11708, 11709; KEGG R01130; MetaNetX MNXR100830

18. GMP synthase, EC 6.3.5.2
   ATP + H2O + L-Glutamine + Xanthosine 5'-phosphate -> L-Glutamate + 2 H+ + AMP + Diphosphate + GMP  (cytosol)
   Genes: G_PA14_15340
   Rhea 11680, 11681; KEGG R01231; MetaNetX MNXR100384

19. Orotidine-5'-phosphate decarboxylase, EC 4.1.1.23
   H+ + Orotidine 5'-phosphate -> CO2 + UMP  (cytosol)
   Genes: G_PA14_26890
   Rhea 11596, 11597; KEGG R00965; MetaNetX MNXR102190

20. Phosphoribosylaminoimidazolesuccinocarboxamide synthase, EC 6.3.2.6
   ATP + L-Aspartate + 5-amino-1-(5-phospho-D-ribosyl)imidazole-4-carboxylate -> ADP + Phosphate + H+ + (S)-2-[5-Amino-1-(5-phospho-D-ribosyl)imidazole-4-carboxamido]succinate  (cytosol)
   Genes: G_PA14_51240
   Rhea 22628, 22629; KEGG R04591; MetaNetX MNXR108987

21. Dihydoorotic acid dehydrogenase (quinone8), EC 1.3.5.2
   Ubiquinone-8 + (S)-Dihydroorotate -> Ubiquinol-8 + Orotate  (cytosol)
   Genes: G_PA14_24640
   Rhea 28687, 28688; MetaNetX MNXR97418

Genes: G_PA14_30110, G_PA14_65230, G_PA14_64200, G_PA14_05260, G_PA14_17290, G_PA14_05250, G_PA14_18710, G_PA14_52050, G_PA14_15890, G_PA14_23920, G_PA14_15340, G_PA14_15310, G_PA14_26890, G_PA14_70370, G_PA14_64220, G_PA14_52040, G_PA14_51240, G_PA14_15740, G_PA14_24640

Subsystem: Purine and Pyrimidine Biosynthesis